68892.124 (emmamglass/ProbioticsAndWomensHealth): Phenylalanine, tyrosine and tryptophan biosynthesis
Organism: Streptococcus infantis
19 reactions and 28 genes.
The model file names no subsystems; reactions are grouped by the subsystem or pathway that their identifiers have in BiGG, VMH, KEGG or MetaCyc, so a group may be only a fragment of its pathway.
Gene identifiers with a prefix, such as smb:smi_0765, appear to be sequence matches in KEGG and can belong to other species.

1. L-Arogenate hydro-lyase (decarboxylating), EC 4.2.1.51, 4.2.1.91
   Pretyrosine + H+ -> L-Phenylalanine + H2O + CO2  (cytosol)
   Genes: smb:smi_0765 or age:AA314_00433 or vsa:VSAL_I1534 or mpri:MP3633_1170 or pgb:H744_1c1050 or cace:CACET_c30780

2. Dahpsyn-Rxn.N, EC 2.5.1.54, 4.1.2.15
   H2O + Phosphoenolpyruvate + D-Erythrose4-phosphate -> DAHP + Phosphate  (cytosol)
   Genes: sgw:D7D53_06250 or stv:V470_02415

3. 3-Dehydroquinate-Synthase-Rxn.D, EC 4.2.3.4
   DAHP -> Phosphate + 5-Dehydroquinate  (cytosol)
   Genes: strn:SNAG_0711

4. 3-DEHYDROQUINATE-DEHYDRATASE-RXN, EC 4.2.1.10
   5-Dehydroquinate <-> H2O + 3-Dehydroshikimate  (cytosol)
   Genes: stv:V470_03410

5. Shikimate 5-Dehydrogenase, EC 1.1.1.25, 1.1.1.282
   Shikimate + NADP <-> 3-Dehydroshikimate + NADPH + H+  (cytosol)
   Genes: sor:SOR_0751

6. ATP:shikimate 3-phosphotransferase, EC 2.7.1.71
   ATP + Shikimate <-> 3-phosphoshikimate + ADP + H+  (cytosol)
   Genes: sjj:SPJ_1270

7. 3-Phosphoshikimate 1-Carboxyvinyltransferase, EC 2.5.1.19
   Phosphoenolpyruvate + 3-phosphoshikimate -> Phosphate + 5-O--1-Carboxyvinyl-3-phosphoshikimate  (cytosol)
   Genes: strn:SNAG_0717

8. Chorismate Synthase, EC 4.2.3.5
   5-O--1-Carboxyvinyl-3-phosphoshikimate -> Chorismate + Phosphate  (cytosol)
   Genes: smb:smi_0758

9. ANS, EC 4.1.3.27
   L-Glutamine + Chorismate -> Anthranilate + Pyruvate + L-Glutamate + H+  (cytosol)
   Genes: bba:Bd0234 or sor:SOR_0473 or sor:SOR_0474

10. ANPRT, EC 2.4.2.18
   Anthranilate + PRPP -> PPi + H+ + N-5-phosphoribosyl-anthranilate  (cytosol)
   Genes: daa:AKL17_1428 or smb:smi_0543

11. Pra Isomerase, EC 5.3.1.24
   N-5-phosphoribosyl-anthranilate <-> 1-(2-carboxyphenylamino)-1-deoxyribulose 5-phosphate  (cytosol)
   Genes: llj:LG36_0914 or spne:SPN034156_06680

12. 1-(2-Carboxyphenylamino)-1-deoxy-D-ribulose-5-phosphate, EC 4.1.1.48
   H+ + 1-(2-carboxyphenylamino)-1-deoxyribulose 5-phosphate -> Indoleglycerol phosphate + H2O + CO2  (cytosol)
   Genes: sgw:D7D53_06510

13. (1S,2R)-1-C-(Indol-3-Yl)Glycerol 3-Phosphate D-Glyceraldehyde-3-Phosphate-Lyase, EC 4.1.2.8, 4.2.1.20
   Indoleglycerol phosphate <-> indol + Glyceraldehyde3-phosphate  (cytosol)
   Genes: spn:SP_1811 or stv:V470_02125 or stv:V470_02090

14. L-Serine hydro-lyase (adding indoleglycerol-phosphate), EC 4.2.1.122, 4.2.1.20
   L-Serine + indol -> L-Tryptophan + H2O  (cytosol)
   Genes: spn:SP_1811 or stv:V470_02125 or stv:V470_02090

15. Chorismate Pyruvate-Lyase (Amino-Accepting; Anthranilate-Forming), EC 4.1.3.27
   NH3 + Chorismate -> H2O + Pyruvate + H+ + Anthranilate  (cytosol)
   Genes: bba:Bd0234 or sor:SOR_0473 or sor:SOR_0474

16. Chorismate Mutase, EC 5.4.99.5
   Chorismate -> Prephenate  (cytosol)
   Genes: sip:N597_03660

17. Prephenate Dehydratase, EC 4.2.1.51, 4.2.1.91
   Prephenate + H+ -> Phenylpyruvate + H2O + CO2  (cytosol)
   Genes: smb:smi_0765 or age:AA314_00433 or vsa:VSAL_I1534 or mpri:MP3633_1170 or pgb:H744_1c1050 or cace:CACET_c30780

18. L-arogenate:2-oxoglutarate aminotransferase, EC 2.6.1.57, 2.6.1.78
   Oxaloacetate + Pretyrosine <-> L-Aspartate + Prephenate  (cytosol)
   Genes: mdv:C5Q96_00430

19. Prephenate Dehydrogenase, EC 1.3.1.12
   NAD + Prephenate -> NADH + CO2 + p-hydroxyphenylpyruvate  (cytosol)
   Genes: stv:V470_03430

Genes: llj:LG36_0914, spne:SPN034156_06680, sgw:D7D53_06510, smb:smi_0765, age:AA314_00433, vsa:VSAL_I1534, mpri:MP3633_1170, pgb:H744_1c1050, cace:CACET_c30780, sgw:D7D53_06250, stv:V470_02415, sor:SOR_0751, sjj:SPJ_1270, mdv:C5Q96_00430, smb:smi_0758, stv:V470_03410, bba:Bd0234, sor:SOR_0473, sor:SOR_0474, sip:N597_03660, strn:SNAG_0711, strn:SNAG_0717, spn:SP_1811, stv:V470_02125, stv:V470_02090, daa:AKL17_1428, smb:smi_0543, stv:V470_03430